AGORA2 Streptococcus mutans KK21: Drug metabolism
Organism: Streptococcus mutans KK21
4 reactions and 2 genes.

1. Chloramphenicol Microbiota nitroreduction
   Chloramphenicol + proton + Nicotinamide adenine dinucleotide phosphate - reduced ⇌ Water + Nicotinamide adenine dinucleotide phosphate + Nitrosochloramphenicol  (cytosol)
   Genes: 1257038.3.319.peg

2. Clonazepam Microbiota nitroreduction
   Clonazepam + 3 proton + 3 Nicotinamide adenine dinucleotide phosphate - reduced ⇌ 7-Aminoclonazepam + 2 Water + 3 Nicotinamide adenine dinucleotide phosphate  (cytosol)
   Genes: 1257038.3.319.peg

3. Cytidine Deaminase (Gemcitabine)
   Gemcitabine + Water + proton → 2,2-Difluorodeoxyuridine + Ammonium  (cytosol)
   Genes: 1257038.3.1033.peg

4. Nitrazepam Microbiota nitroreduction
   3 proton + 3 Nicotinamide adenine dinucleotide phosphate - reduced + Nitrazepam, Benzalin, Neozepam ⇌ 7-Amino Nitrozepam + 2 Water + 3 Nicotinamide adenine dinucleotide phosphate  (cytosol)
   Genes: 1257038.3.319.peg

Genes: 1257038.3.319.peg, 1257038.3.1033.peg